# Metabolic pathways - Streptococcus pluranimalium (part 2 of 4)
KEGG pathway splr01100
Organism: Streptococcus pluranimalium (Prokaryotes > Bacteria > Bacilli > Streptococcus)
Derived from the reference map by orthology, which does not show that the pathway is active here.

[Tetrahydrofolate biosynthesis, GTP => THF (module M00126, partly present)]
10. From the product of step 8: 6-Hydroxymethyl-7,8-dihydropterin diphosphate <=> Dihydropteroate. 6-Hydroxymethyl-7,8-dihydropterin diphosphate + 4-Aminobenzoate <=> Diphosphate + Dihydropteroate (R03067, EC 2.5.1.15). Catalysed by dihydropteroate synthase: folP.
11. Dihydropteroate <=> Dihydrofolate. ATP + Dihydropteroate + L-Glutamate <=> ADP + Orthophosphate + Dihydrofolate (R02237, EC 6.3.2.12, 6.3.2.17). Catalysed by dihydrofolate synthase / folylpolyglutamate synthase: C0J00_04305.
12. Dihydrofolate <=> Tetrahydrofolate. Tetrahydrofolate + NAD+ <=> Dihydrofolate + NADH + H+ (R00936, EC 1.5.1.3). Catalysed by dihydrofolate reductase: C0J00_03810. Alternatively: Tetrahydrofolate + NADP+ <=> Dihydrofolate + NADPH + H+ (R00939, EC 1.5.1.3). Catalysed by dihydrofolate reductase: C0J00_03810.

[Pentose phosphate pathway (Pentose phosphate cycle) (module M00004, partly present)]
1. beta-D-Glucose 6-phosphate <=> D-Glucono-1,5-lactone 6-phosphate. Reaction R02736 or R10907. No gene is listed for this step.
2. D-Glucono-1,5-lactone 6-phosphate <=> 6-Phospho-D-gluconate. D-Glucono-1,5-lactone 6-phosphate + H2O <=> 6-Phospho-D-gluconate (R02035, EC 3.1.1.31). Catalysed by 6-phosphogluconolactonase: C0J00_05815.
3. 6-Phospho-D-gluconate <=> D-Ribulose 5-phosphate. Reaction R01528 or R10221. No gene is listed for this step.
4. D-Ribulose 5-phosphate <=> D-Xylulose 5-phosphate. Reaction R01529 (rpe, C0J00_09275), as in step 4 of module M00007.
5. From the product of step 3: D-Ribulose 5-phosphate <=> D-Ribose 5-phosphate. Reaction R01056 (C0J00_04530, rpiB), as in step 5 of module M00007.
6. D-Ribose 5-phosphate + D-Xylulose 5-phosphate <=> Sedoheptulose 7-phosphate + D-Glyceraldehyde 3-phosphate. Reaction R01641 (tkt, C0J00_09680, C0J00_09685), as in step 3 of module M00007.
7. Sedoheptulose 7-phosphate + D-Glyceraldehyde 3-phosphate <=> D-Erythrose 4-phosphate + D-Fructose 6-phosphate. Reaction R08575 (fsa), as in step 2 of module M00007.
8. D-Erythrose 4-phosphate + D-Xylulose 5-phosphate <=> D-Fructose 6-phosphate + D-Glyceraldehyde 3-phosphate. Reaction R01067 (tkt, C0J00_09680, C0J00_09685), as in step 1 of module M00007.
9. D-Fructose 6-phosphate <=> alpha-D-Glucose 6-phosphate. Reaction R13199 (C0J00_09975), as in step 2 of module M00001.
10. alpha-D-Glucose 6-phosphate <=> beta-D-Glucose 6-phosphate (R02739, EC 5.3.1.9). Catalysed by glucose-6-phosphate isomerase: C0J00_09975.

[Lysine biosynthesis, acetyl-DAP pathway, aspartate => lysine (module M00525, partly present)]
1. L-Aspartate <=> 4-Phospho-L-aspartate. Reaction R00480 (C0J00_01550), as in step 1 of module M00018.
2. 4-Phospho-L-aspartate <=> L-Aspartate 4-semialdehyde. Reaction R02291 (C0J00_05135), as in step 2 of module M00018.
3. L-Aspartate 4-semialdehyde <=> (2S,4S)-4-Hydroxy-2,3,4,5-tetrahydrodipicolinate. L-Aspartate 4-semialdehyde + Pyruvate <=> (2S,4S)-4-Hydroxy-2,3,4,5-tetrahydrodipicolinate + H2O (R10147, EC 4.3.3.7). Catalysed by 4-hydroxy-tetrahydrodipicolinate synthase: C0J00_05130.
4. (2S,4S)-4-Hydroxy-2,3,4,5-tetrahydrodipicolinate <=> 2,3,4,5-Tetrahydrodipicolinate. 2,3,4,5-Tetrahydrodipicolinate + NAD+ + H2O <=> (2S,4S)-4-Hydroxy-2,3,4,5-tetrahydrodipicolinate + NADH + H+ (R04198, EC 1.17.1.8). Catalysed by 4-hydroxy-tetrahydrodipicolinate reductase: C0J00_03425. Alternatively: 2,3,4,5-Tetrahydrodipicolinate + NADP+ + H2O <=> (2S,4S)-4-Hydroxy-2,3,4,5-tetrahydrodipicolinate + NADPH + H+ (R04199, EC 1.17.1.8). Catalysed by 4-hydroxy-tetrahydrodipicolinate reductase: C0J00_03425.
5. 2,3,4,5-Tetrahydrodipicolinate <=> N-Acetyl-L-2-amino-6-oxopimelate. Reaction R04364. No gene is listed for this step.
6. N-Acetyl-L-2-amino-6-oxopimelate <=> N6-Acetyl-LL-2,6-diaminoheptanedioate. N6-Acetyl-LL-2,6-diaminoheptanedioate + 2-Oxoglutarate <=> N-Acetyl-L-2-amino-6-oxopimelate + L-Glutamate (R04467, EC 2.6.1.-). Catalysed by aminotransferase: C0J00_00295.
7. N6-Acetyl-LL-2,6-diaminoheptanedioate <=> LL-2,6-Diaminoheptanedioate. N6-Acetyl-LL-2,6-diaminoheptanedioate + H2O <=> Acetate + LL-2,6-Diaminoheptanedioate (R02733, EC 3.5.1.47). Catalysed by N-acetyldiaminopimelate deacetylase: C0J00_10030.
8. LL-2,6-Diaminoheptanedioate <=> meso-2,6-Diaminoheptanedioate. Reaction R02735. No gene is listed for this step.
9. meso-2,6-Diaminoheptanedioate <=> L-Lysine. meso-2,6-Diaminoheptanedioate <=> L-Lysine + CO2 (R00451, EC 4.1.1.20). Catalysed by diaminopimelate decarboxylase: C0J00_01655.

[Lysine biosynthesis, succinyl-DAP pathway, aspartate => lysine (module M00016, partly present)]
1. L-Aspartate <=> 4-Phospho-L-aspartate. Reaction R00480 (C0J00_01550), as in step 1 of module M00018.
2. 4-Phospho-L-aspartate <=> L-Aspartate 4-semialdehyde. Reaction R02291 (C0J00_05135), as in step 2 of module M00018.
3. L-Aspartate 4-semialdehyde <=> (2S,4S)-4-Hydroxy-2,3,4,5-tetrahydrodipicolinate. Reaction R10147 (C0J00_05130), as in step 3 of module M00525.
4. (2S,4S)-4-Hydroxy-2,3,4,5-tetrahydrodipicolinate <=> 2,3,4,5-Tetrahydrodipicolinate. Reaction R04198 (C0J00_03425), as in step 4 of module M00525. Alternatively: Reaction R04199 (C0J00_03425), as in step 4 of module M00525.
5. 2,3,4,5-Tetrahydrodipicolinate <=> N-Succinyl-2-L-amino-6-oxoheptanedioate. Succinyl-CoA + 2,3,4,5-Tetrahydrodipicolinate + H2O <=> CoA + N-Succinyl-2-L-amino-6-oxoheptanedioate (R04365, EC 2.3.1.117). Catalysed by 2,3,4,5-tetrahydropyridine-2,6-dicarboxylate N-succinyltransferase: dapD (C0J00_10025).
6. N-Succinyl-2-L-amino-6-oxoheptanedioate <=> N-Succinyl-LL-2,6-diaminoheptanedioate. Reaction R04475. No gene is listed for this step.
7. N-Succinyl-LL-2,6-diaminoheptanedioate <=> LL-2,6-Diaminoheptanedioate. N-Succinyl-LL-2,6-diaminoheptanedioate + H2O <=> Succinate + LL-2,6-Diaminoheptanedioate (R02734, EC 3.5.1.18). Catalysed by succinyl-diaminopimelate desuccinylase: C0J00_01895.
8. LL-2,6-Diaminoheptanedioate <=> meso-2,6-Diaminoheptanedioate. Reaction R02735. No gene is listed for this step.
9. meso-2,6-Diaminoheptanedioate <=> L-Lysine. Reaction R00451 (C0J00_01655), as in step 9 of module M00525.

[Methionine biosynthesis, aspartate => homoserine => methionine (module M00017, partly present)]
1. L-Aspartate <=> 4-Phospho-L-aspartate. Reaction R00480 (C0J00_01550), as in step 1 of module M00018.
2. 4-Phospho-L-aspartate <=> L-Aspartate 4-semialdehyde. Reaction R02291 (C0J00_05135), as in step 2 of module M00018.
3. L-Aspartate 4-semialdehyde <=> L-Homoserine. Reaction R01773 (C0J00_04290), as in step 3 of module M00018. Alternatively: Reaction R01775 (C0J00_04290), as in step 3 of module M00018.
4. L-Homoserine <=> O-Succinyl-L-homoserine. Succinyl-CoA + L-Homoserine <=> CoA + O-Succinyl-L-homoserine (R01777, EC 2.3.1.46). Catalysed by homoserine O-succinyltransferase/O-acetyltransferase: C0J00_05880.
5. O-Succinyl-L-homoserine <=> L-Cystathionine. O-Succinyl-L-homoserine + L-Cysteine <=> L-Cystathionine + Succinate (R03260, EC 2.5.1.48). Catalysed by cystathionine gamma-synthase: C0J00_02260.
6. From the product of step 3: L-Homoserine <=> O-Phospho-L-homoserine. Reaction R01771 (C0J00_04295), as in step 4 of module M00018.
7. O-Phospho-L-homoserine <=> L-Cystathionine. Reaction R13363. No gene is listed for this step.
8. L-Cystathionine <=> L-Homocysteine. L-Cystathionine + H2O <=> L-Homocysteine + Ammonia + Pyruvate (R01286, EC 4.4.1.13). Catalysed by cysteine-S-conjugate beta-lyase: C0J00_02265.
9. L-Homocysteine <=> L-Methionine. Reaction R00946 or R04405. No gene is listed for this step.

[De novo pyrimidine biosynthesis, glutamine (+ PRPP) => UMP (module M00051, partly present)]
1. L-Glutamine <=> Carbamoyl phosphate. 2 ATP + L-Glutamine + HCO3- + H2O <=> 2 ADP + Orthophosphate + L-Glutamate + Carbamoyl phosphate (R00575, EC 6.3.5.5). Catalysed by carbamoyl-phosphate synthase large subunit: C0J00_06045; carbamoyl-phosphate synthase small subunit: C0J00_06050.
2. Carbamoyl phosphate <=> N-Carbamoyl-L-aspartate. Carbamoyl phosphate + L-Aspartate <=> Orthophosphate + N-Carbamoyl-L-aspartate (R01397, EC 2.1.3.2). Catalysed by aspartate carbamoyltransferase catalytic subunit: C0J00_06055.
3. N-Carbamoyl-L-aspartate <=> (S)-Dihydroorotate. (S)-Dihydroorotate + H2O <=> N-Carbamoyl-L-aspartate (R01993, EC 3.5.2.3). Catalysed by dihydroorotase: C0J00_04610.
4. (S)-Dihydroorotate <=> Orotate. (S)-Dihydroorotate + Fumarate <=> Orotate + Succinate (R01867, EC 1.3.98.1). Catalysed by dihydroorotate dehydrogenase (fumarate): C0J00_07435.
5. Orotate + 5-Phospho-alpha-D-ribose 1-diphosphate <=> Orotidine 5'-phosphate. Orotidine 5'-phosphate + Diphosphate <=> Orotate + 5-Phospho-alpha-D-ribose 1-diphosphate (R01870, EC 2.4.2.10). Catalysed by orotate phosphoribosyltransferase: C0J00_04570.
6. Orotidine 5'-phosphate <=> UMP. Orotidine 5'-phosphate <=> UMP + CO2 (R00965, EC 4.1.1.23). Catalysed by orotidine-5'-phosphate decarboxylase: C0J00_04565.

[Pimeloyl-ACP biosynthesis, BioC-BioH pathway, malonyl-ACP => pimeloyl-ACP (module M00572, partly present)]
1. Malonyl-[acyl-carrier protein] <=> Malonyl-[acp] methyl ester. Reaction R09543. No gene is listed for this step.
2. Malonyl-[acp] methyl ester <=> 3-Ketoglutaryl-[acp] methyl ester. Malonyl-[acp] methyl ester + Malonyl-[acyl-carrier protein] <=> 3-Ketoglutaryl-[acp] methyl ester + CO2 + Acyl-carrier protein (R10115, EC 2.3.1.179). Catalysed by 3-oxoacyl-[acyl-carrier-protein] synthase II: fabF.
3. 3-Ketoglutaryl-[acp] methyl ester <=> 3-Hydroxyglutaryl-[acp] methyl ester. 3-Ketoglutaryl-[acp] methyl ester + NADPH + H+ <=> 3-Hydroxyglutaryl-[acp] methyl ester + NADP+ (R10116, EC 1.1.1.100). Catalysed by 3-oxoacyl-[acyl-carrier protein] reductase: fabG, C0J00_07750.
4. 3-Hydroxyglutaryl-[acp] methyl ester <=> Enoylglutaryl-[acp] methyl ester. 3-Hydroxyglutaryl-[acp] methyl ester <=> Enoylglutaryl-[acp] methyl ester + H2O (R10117, EC 4.2.1.59). Catalysed by 3-hydroxyacyl-[acyl-carrier-protein] dehydratase: fabZ.
5. Enoylglutaryl-[acp] methyl ester <=> Glutaryl-[acp] methyl ester. Reaction R10118. No gene is listed for this step.
6. Glutaryl-[acp] methyl ester <=> 3-Ketopimeloyl-[acp] methyl ester. Glutaryl-[acp] methyl ester + Malonyl-[acyl-carrier protein] <=> 3-Ketopimeloyl-[acp] methyl ester + CO2 + Acyl-carrier protein (R10119, EC 2.3.1.179). Catalysed by 3-oxoacyl-[acyl-carrier-protein] synthase II: fabF.
7. 3-Ketopimeloyl-[acp] methyl ester <=> 3-Hydroxypimeloyl-[acp] methyl ester. 3-Ketopimeloyl-[acp] methyl ester + NADPH + H+ <=> 3-Hydroxypimeloyl-[acp] methyl ester + NADP+ (R10120, EC 1.1.1.100). Catalysed by 3-oxoacyl-[acyl-carrier protein] reductase: fabG, C0J00_07750.
8. 3-Hydroxypimeloyl-[acp] methyl ester <=> Enoylpimeloyl-[acp] methyl ester. 3-Hydroxypimeloyl-[acp] methyl ester <=> Enoylpimeloyl-[acp] methyl ester + H2O (R10121, EC 4.2.1.59). Catalysed by 3-hydroxyacyl-[acyl-carrier-protein] dehydratase: fabZ.
9. Enoylpimeloyl-[acp] methyl ester <=> Pimeloyl-[acyl-carrier protein] methyl ester. Reaction R10122. No gene is listed for this step.
10. Pimeloyl-[acyl-carrier protein] methyl ester <=> Pimeloyl-[acyl-carrier protein]. Reaction R09725. No gene is listed for this step.

[C5 isoprenoid biosynthesis, mevalonate pathway (module M00095, partly present)]
1. Acetyl-CoA <=> Acetoacetyl-CoA. Reaction R00238. No gene is listed for this step.
2. Acetoacetyl-CoA + Acetyl-CoA <=> (S)-3-Hydroxy-3-methylglutaryl-CoA. (S)-3-Hydroxy-3-methylglutaryl-CoA + CoA <=> Acetyl-CoA + H2O + Acetoacetyl-CoA (R01978, EC 2.3.3.10). Catalysed by hydroxymethylglutaryl-CoA synthase: C0J00_03800.
3. (S)-3-Hydroxy-3-methylglutaryl-CoA <=> (R)-Mevalonate. Reaction R02082. No gene is listed for this step.
4. (R)-Mevalonate <=> (R)-5-Phosphomevalonate. ATP + (R)-Mevalonate <=> ADP + (R)-5-Phosphomevalonate (R02245, EC 2.7.1.36). Catalysed by mevalonate kinase: mvk (C0J00_03770).
5. (R)-5-Phosphomevalonate <=> (R)-5-Diphosphomevalonate. ATP + (R)-5-Phosphomevalonate <=> ADP + (R)-5-Diphosphomevalonate (R03245, EC 2.7.4.2). Catalysed by phosphomevalonate kinase: C0J00_03780.
6. (R)-5-Diphosphomevalonate <=> Isopentenyl diphosphate. ATP + (R)-5-Diphosphomevalonate <=> ADP + Orthophosphate + Isopentenyl diphosphate + CO2 (R01121, EC 4.1.1.33). Catalysed by diphosphomevalonate decarboxylase: mvaD (C0J00_03775).
7. Isopentenyl diphosphate <=> Dimethylallyl diphosphate (R01123, EC 5.3.3.2). Catalysed by isopentenyl-diphosphate Delta-isomerase: C0J00_03790.

[Guanine ribonucleotide biosynthesis, IMP => GDP,GTP (module M00050, partly present)]
1. IMP <=> Xanthosine 5'-phosphate. IMP + NAD+ + H2O <=> Xanthosine 5'-phosphate + NADH + H+ (R01130, EC 1.1.1.205). Catalysed by IMP dehydrogenase: C0J00_10330.
2. Xanthosine 5'-phosphate <=> GMP. ATP + Xanthosine 5'-phosphate + Ammonia <=> AMP + Diphosphate + GMP (R01230, EC 6.3.5.2). Catalysed by GMP synthase (glutamine-hydrolysing): C0J00_05720. Alternatively: ATP + Xanthosine 5'-phosphate + L-Glutamine + H2O <=> AMP + Diphosphate + GMP + L-Glutamate (R01231, EC 6.3.5.2). Catalysed by GMP synthase (glutamine-hydrolysing): C0J00_05720.
3. GMP <=> GDP. ATP + GMP <=> ADP + GDP (R00332, EC 2.7.4.8). Catalysed by guanylate kinase: C0J00_07990.
4. GDP <=> GTP. Reaction R00330. No gene is listed for this step.

[Deoxyribonucleotide biosynthesis, ADP/GDP/CDP/UDP => dATP/dGTP/dCTP/dUTP (module M00053, partly present)]
1. ADP <=> dADP. dADP + Thioredoxin disulfide + H2O <=> Thioredoxin + ADP (R02017, EC 1.17.4.1). Catalysed by ribonucleoside-diphosphate reductase alpha chain: C0J00_02925; ribonucleoside-diphosphate reductase beta chain: C0J00_02920.
2. dADP <=> dATP. Reaction R01137. No gene is listed for this step.
3. New starting compound: GDP <=> dGDP. dGDP + Thioredoxin disulfide + H2O <=> GDP + Thioredoxin (R02019, EC 1.17.4.1). Catalysed by ribonucleoside-diphosphate reductase alpha chain: C0J00_02925; ribonucleoside-diphosphate reductase beta chain: C0J00_02920.
4. dGDP <=> dGTP. Reaction R01857. No gene is listed for this step.
5. New starting compound: CDP <=> dCDP. dCDP + Thioredoxin disulfide + H2O <=> Thioredoxin + CDP (R02024, EC 1.17.4.1). Catalysed by ribonucleoside-diphosphate reductase alpha chain: C0J00_02925; ribonucleoside-diphosphate reductase beta chain: C0J00_02920.
6. dCDP <=> dCTP. Reaction R02326. No gene is listed for this step.
7. New starting compound: UDP <=> dUDP. dUDP + Thioredoxin disulfide + H2O <=> Thioredoxin + UDP (R02018, EC 1.17.4.1). Catalysed by ribonucleoside-diphosphate reductase alpha chain: C0J00_02925; ribonucleoside-diphosphate reductase beta chain: C0J00_02920.
8. dUDP <=> dUTP. Reaction R02331. No gene is listed for this step.

[Pyrimidine deoxyribonucleotide biosynthesis, UDP => dTTP (module M00938, partly present)]
1. UDP <=> dUDP. Reaction R02018 (C0J00_02925, C0J00_02920), as in step 7 of module M00053.
2. dUDP <=> dUTP. Reaction R02331. No gene is listed for this step.
3. dUTP <=> dUMP. dUTP + H2O <=> dUMP + Diphosphate (R02100, EC 3.6.1.23). Catalysed by dUTP diphosphatase: C0J00_08975.
4. dUMP <=> dTMP. dUMP + 5,10-Methylenetetrahydrofolate <=> Dihydrofolate + dTMP (R02101, EC 2.1.1.45). Catalysed by thymidylate synthase: C0J00_03805.
5. dTMP <=> dTDP. ATP + dTMP <=> ADP + dTDP (R02094, EC 2.7.4.9). Catalysed by dTMP kinase: C0J00_02320.
6. dTDP <=> dTTP. Reaction R02093. No gene is listed for this step.

[Adenine ribonucleotide biosynthesis, IMP => ADP,ATP (module M00049, partly present)]
1. IMP <=> N6-(1,2-Dicarboxyethyl)-AMP. GTP + IMP + L-Aspartate <=> GDP + Orthophosphate + N6-(1,2-Dicarboxyethyl)-AMP (R01135, EC 6.3.4.4). Catalysed by adenylosuccinate synthase: C0J00_01055.
2. N6-(1,2-Dicarboxyethyl)-AMP <=> AMP. N6-(1,2-Dicarboxyethyl)-AMP <=> Fumarate + AMP (R01083, EC 4.3.2.2). Catalysed by adenylosuccinate lyase: C0J00_00415.
3. AMP <=> ADP. ATP + AMP <=> 2 ADP (R00127, EC 2.7.4.3). Catalysed by adenylate kinase: C0J00_00625.
4. ADP <=> ATP. Reaction R00331. No gene is listed for this step.

[Pyrimidine ribonucleotide biosynthesis, UMP => UDP/UTP,CDP/CTP (module M00052, partly present)]
1. UMP <=> UDP. ATP + UMP <=> ADP + UDP (R00158, EC 2.7.4.22). Catalysed by uridylate kinase: C0J00_02550.
2. UDP <=> UTP. Reaction R00156. No gene is listed for this step.
3. UTP <=> CTP. ATP + UTP + Ammonia <=> ADP + Orthophosphate + CTP (R00571, EC 6.3.4.2). Catalysed by CTP synthase: C0J00_08865. Alternatively: ATP + UTP + L-Glutamine + H2O <=> ADP + Orthophosphate + CTP + L-Glutamate (R00573, EC 6.3.4.2). Catalysed by CTP synthase: C0J00_08865.
4. CTP <=> CDP. Reaction R00570. No gene is listed for this step.

[Cysteine biosynthesis, methionine => cysteine (module M00609, partly present)]
1. L-Methionine <=> S-Adenosyl-L-methionine. Orthophosphate + Diphosphate + S-Adenosyl-L-methionine <=> ATP + L-Methionine + H2O (R00177, EC 2.5.1.6). Catalysed by S-adenosylmethionine synthetase: C0J00_03005, C0J00_06360.
2. S-Adenosyl-L-methionine <=> S-Adenosyl-L-homocysteine. Reaction R10404. No gene is listed for this step.
3. S-Adenosyl-L-homocysteine <=> S-Ribosyl-L-homocysteine. S-Adenosyl-L-homocysteine + H2O <=> S-Ribosyl-L-homocysteine + Adenine (R00194, EC 3.2.2.9). Catalysed by adenosylhomocysteine nucleosidase: C0J00_07720.
4. S-Ribosyl-L-homocysteine <=> L-Homocysteine. S-Ribosyl-L-homocysteine <=> (S)-4,5-Dihydroxypentane-2,3-dione + L-Homocysteine (R01291, EC 4.4.1.21). Catalysed by S-ribosylhomocysteine lyase: C0J00_08000.
5. L-Homocysteine <=> L-Cystathionine. Reaction R10305. No gene is listed for this step.
6. L-Cystathionine <=> L-Cysteine. Reaction R01001. No gene is listed for this step.

[Serine biosynthesis, glycerate-3P => serine (module M00020, partly present)]
1. 3-Phospho-D-glycerate <=> 3-Phosphonooxypyruvate. Reaction R01513. No gene is listed for this step.
2. 3-Phosphonooxypyruvate <=> O-Phospho-L-serine. O-Phospho-L-serine + 2-Oxoglutarate <=> 3-Phosphonooxypyruvate + L-Glutamate (R04173, EC 2.6.1.52). Catalysed by phosphoserine aminotransferase: C0J00_02350.
3. O-Phospho-L-serine <=> L-Serine. O-Phospho-L-serine + H2O <=> L-Serine + Orthophosphate (R00582, EC 3.1.3.3). Catalysed by phosphoserine phosphatase: serB (C0J00_04400).

[C4-dicarboxylic acid cycle, phosphoenolpyruvate carboxykinase type (module M00170, partly present)]
1. Phosphoenolpyruvate <=> Oxaloacetate. Orthophosphate + Oxaloacetate <=> H2O + Phosphoenolpyruvate + CO2 (R00345, EC 4.1.1.31). Catalysed by phosphoenolpyruvate carboxylase: C0J00_06945.
2. Oxaloacetate <=> L-Aspartate. Reaction R00355. No gene is listed for this step.
3. L-Aspartate <=> Oxaloacetate. Reaction R00355. No gene is listed for this step.
4. Oxaloacetate <=> Phosphoenolpyruvate. ATP + Oxaloacetate <=> ADP + Phosphoenolpyruvate + CO2 (R00341, EC 4.1.1.49). Catalysed by phosphoenolpyruvate carboxykinase (ATP): C0J00_09750.

[Guanine ribonucleotide degradation, GMP => Urate (module M00959, partly present)]
1. GMP <=> Guanosine. GMP + H2O <=> Guanosine + Orthophosphate (R01227, EC 3.1.3.-). Catalysed by GMP/IMP 5'-nucleotidase: C0J00_05895.
2. Guanosine <=> Guanine. Guanosine + Orthophosphate <=> Guanine + alpha-D-Ribose 1-phosphate (R02147, EC 2.4.2.1). Catalysed by purine-nucleoside phosphorylase: C0J00_04545; purine-nucleoside phosphorylase: deoD (C0J00_04550).
3. Guanine <=> Xanthine. Reaction R01676. No gene is listed for this step.
4. Xanthine <=> Urate. Reaction R02103 or R02107. No gene is listed for this step.

[Further reactions]
* 3-Oxopropanoate <=> 3-Hydroxypropanoate. 3-Hydroxypropanoate + NADP+ <=> 3-Oxopropanoate + NADPH + H+ (R09289, EC 1.1.1.-). Catalysed by 3-hydroxy acid dehydrogenase / malonic semialdehyde reductase: C0J00_05455.
* Propenoyl-CoA <=> Propanoyl-CoA. Propanoyl-CoA + NADP+ <=> Propenoyl-CoA + NADPH + H+ (R00919, EC 1.3.1.-). Catalysed by acrylyl-CoA reductase (NADPH): C0J00_01140.
* 2-Hydroxymuconate <=> gamma-Oxalocrotonate (R03966, EC 5.3.2.6). Catalysed by 4-oxalocrotonate tautomerase: C0J00_05245.
* Acetaldehyde <=> Acetyl-CoA. Acetaldehyde + CoA + NAD+ <=> Acetyl-CoA + NADH + H+ (R00228, EC 1.2.1.10). Catalysed by acetaldehyde dehydrogenase / alcohol dehydrogenase: C0J00_00460.
* 2-Hydroxy-5-methyl-cis,cis-muconate <=> 2-Oxo-5-methyl-cis-muconate (R05389, EC 5.3.2.6). Catalysed by 4-oxalocrotonate tautomerase: C0J00_05245.
* 2-Oxoglutarate <=> L-Glutamate. L-Glutamate + NADP+ + H2O <=> 2-Oxoglutarate + Ammonia + NADPH + H+ (R00248, EC 1.4.1.4). Catalysed by glutamate dehydrogenase (NADP+): C0J00_03675.
* D-Erythrose 4-phosphate + Glycerone phosphate <=> Sedoheptulose 1,7-bisphosphate. Sedoheptulose 1,7-bisphosphate <=> Glycerone phosphate + D-Erythrose 4-phosphate (R01829, EC 4.1.2.13). Catalysed by fructose-bisphosphate aldolase, class II: fba.
* 5'-Methylthioadenosine <=> 5-Methylthio-D-ribose. 5'-Methylthioadenosine + H2O <=> Adenine + 5-Methylthio-D-ribose (R01401, EC 3.2.2.9). Catalysed by adenosylhomocysteine nucleosidase: C0J00_07720.
* 3-Methyl-2-oxobutanoic acid <=> L-Valine. L-Valine + 2-Oxoglutarate <=> 3-Methyl-2-oxobutanoic acid + L-Glutamate (R01214, EC 2.6.1.42). Catalysed by branched-chain amino acid aminotransferase: C0J00_04635.
* (S)-3-Methyl-2-oxopentanoic acid <=> L-Isoleucine. L-Isoleucine + 2-Oxoglutarate <=> (S)-3-Methyl-2-oxopentanoic acid + L-Glutamate (R02199, EC 2.6.1.42). Catalysed by branched-chain amino acid aminotransferase: C0J00_04635.
* 5-Oxopentanoate <=> Glutarate. 5-Oxopentanoate + NAD+ + H2O <=> Glutarate + NADH + H+ (R02401, EC 1.2.1.20). Catalysed by succinate-semialdehyde dehydrogenase / glutarate-semialdehyde dehydrogenase: C0J00_02700.
* D-Glycerate <=> 2-Phospho-D-glycerate. D-Glycerate + ATP <=> 2-Phospho-D-glycerate + ADP (R08572, EC 2.7.1.165). Catalysed by glycerate 2-kinase: C0J00_09745.
* L-Glutamate <=> L-Glutamyl-tRNA(Glu). tRNA(Glu) + L-Glutamate + ATP <=> L-Glutamyl-tRNA(Glu) + Diphosphate + AMP (R05578, EC 6.1.1.24). Catalysed by nondiscriminating glutamyl-tRNA synthetase: C0J00_09475.
* Glycine <=> Ammonia. Glycine + Tetrahydrofolate + NAD+ <=> 5,10-Methylenetetrahydrofolate + Ammonia + CO2 + NADH + H+ (R01221, EC 1.4.1.27). Catalysed by dihydrolipoyl dehydrogenase: lpdA (C0J00_09590).
* Uridine <=> alpha-D-Ribose 1-phosphate. Uridine + Orthophosphate <=> Uracil + alpha-D-Ribose 1-phosphate (R01876, EC 2.4.2.3). Catalysed by uridine phosphorylase: udp (C0J00_09720).
* 5-Amino-6-(5'-phospho-D-ribitylamino)uracil <=> 5-Amino-6-(1-D-ribitylamino)uracil. 5-Amino-6-(5'-phospho-D-ribitylamino)uracil + H2O <=> 5-Amino-6-(1-D-ribitylamino)uracil + Orthophosphate (R07280, EC 3.1.3.104). Catalysed by FMN hydrolase / 5-amino-6-(5-phospho-D-ribitylamino)uracil phosphatase: C0J00_03600; 5-amino-6-(5-phospho-D-ribitylamino)uracil phosphatase: C0J00_02110.
* Riboflavin <=> FMN. ATP + Riboflavin <=> ADP + FMN (R00549, EC 2.7.1.26). Catalysed by riboflavin kinase / FMN adenylyltransferase: C0J00_05370.
* FMN <=> FAD. ATP + FMN <=> Diphosphate + FAD (R00161, EC 2.7.7.2). Catalysed by riboflavin kinase / FMN adenylyltransferase: C0J00_05370.
* Adenylyl-[sulfur-carrier protein] <=> Thiocarboxy-[sulfur-carrier protein]. [Enzyme]-S-sulfanylcysteine + Adenylyl-[sulfur-carrier protein] + Reduced acceptor <=> AMP + Thiocarboxy-[sulfur-carrier protein] + [Enzyme]-cysteine + Acceptor (R07461, EC 2.8.1.4). Catalysed by tRNA uracil 4-sulfurtransferase: C0J00_05995.
* Xylitol <=> D-Xylulose. Xylitol + NAD+ <=> D-Xylulose + NADH + H+ (R01896, EC 1.1.1.14). Catalysed by L-iditol 2-dehydrogenase: C0J00_01640.
* Nicotinate D-ribonucleotide <=> Deamino-NAD+. ATP + Nicotinate D-ribonucleotide <=> Diphosphate + Deamino-NAD+ (R03005, EC 2.7.7.18). Catalysed by nicotinate-nucleotide adenylyltransferase: nadD (C0J00_08080).
* Deamino-NAD+ <=> NAD+. ATP + Deamino-NAD+ + Ammonia <=> AMP + Diphosphate + NAD+ (R00189, EC 6.3.1.5). Catalysed by NAD+ synthase: C0J00_01885.
* L-Leucine <=> 4-Methyl-2-oxopentanoate. L-Leucine + 2-Oxoglutarate <=> 4-Methyl-2-oxopentanoate + L-Glutamate (R01090, EC 2.6.1.42). Catalysed by branched-chain amino acid aminotransferase: C0J00_04635.
* Enzyme N6-(dihydrolipoyl)lysine <=> Enzyme N6-(lipoyl)lysine. Enzyme N6-(dihydrolipoyl)lysine + NAD+ <=> Enzyme N6-(lipoyl)lysine + NADH + H+ (R07618, EC 1.8.1.4). Catalysed by dihydrolipoyl dehydrogenase: lpdA.
* D-Fructose 6-phosphate <=> D-Mannose 6-phosphate. D-Mannose 6-phosphate <=> D-Fructose 6-phosphate (R00772, EC 5.3.1.8). Catalysed by mannose-6-phosphate isomerase: manA (C0J00_08360).
* Pyruvate <=> L-Alanine. L-Alanine + 2-Oxoglutarate <=> Pyruvate + L-Glutamate (R00258, EC 2.6.1.2). Catalysed by alanine-synthesizing transaminase: C0J00_08185.
* Anthraniloyl-CoA <=> 2-Methylquinolin-4-ol. Anthraniloyl-CoA + 2 Malonyl-CoA <=> 2-Methylquinolin-4-ol + 3 CO2 + 3 CoA (R12049, EC 2.3.1.-). Catalysed by acyl carrier protein: C0J00_00310, C0J00_01570.
* 3-Dehydroquinate <=> 3-Dehydroshikimate. 3-Dehydroquinate <=> 3-Dehydroshikimate + H2O (R03084, EC 4.2.1.10). Catalysed by 3-dehydroquinate dehydratase I: C0J00_06525.
* 2-Oxo-3-hydroxy-4-phosphobutanoate <=> O-Phospho-4-hydroxy-L-threonine. O-Phospho-4-hydroxy-L-threonine + 2-Oxoglutarate <=> 2-Oxo-3-hydroxy-4-phosphobutanoate + L-Glutamate (R05085, EC 2.6.1.52). Catalysed by phosphoserine aminotransferase: C0J00_02350.
* Pyridoxine phosphate <=> Pyridoxal phosphate. Pyridoxine phosphate + Oxygen <=> Hydrogen peroxide + Pyridoxal phosphate (R00278, EC 1.4.3.5). Catalysed by pyridoxamine 5'-phosphate oxidase: C0J00_08255.
* D-Glyceraldehyde 3-phosphate <=> 3-Phospho-D-glycerate. D-Glyceraldehyde 3-phosphate + NADP+ + H2O <=> 3-Phospho-D-glycerate + NADPH + H+ (R01058, EC 1.2.1.9). Catalysed by glyceraldehyde-3-phosphate dehydrogenase (NADP+): C0J00_02950.
* IMP <=> Inosine. IMP + H2O <=> Inosine + Orthophosphate (R01126, EC 3.1.3.-). Catalysed by GMP/IMP 5'-nucleotidase: C0J00_05895.
* Inosine <=> Hypoxanthine. Inosine + Orthophosphate <=> Hypoxanthine + alpha-D-Ribose 1-phosphate (R01863, EC 2.4.2.1). Catalysed by purine-nucleoside phosphorylase: C0J00_04545; purine-nucleoside phosphorylase: deoD.
* Thiamin monophosphate <=> Thiamine. Thiamin monophosphate + H2O <=> Thiamine + Orthophosphate (R02135, EC 3.1.3.100). Catalysed by ribosome biogenesis GTPase / thiamine phosphate phosphatase: rsgA (C0J00_09280).
* Thiamine <=> Thiamin diphosphate. ATP + Thiamine <=> AMP + Thiamin diphosphate (R00619, EC 2.7.6.2). Catalysed by thiamine pyrophosphokinase: C0J00_09270.
* UDP-N-acetyl-alpha-D-glucosamine <=> UDP-2-acetamido-4-dehydro-2,6-dideoxyglucose. UDP-N-acetyl-alpha-D-glucosamine <=> UDP-2-acetamido-4-dehydro-2,6-dideoxyglucose + H2O (R10266, EC 4.2.1.135). Catalysed by UDP-N-acetylglucosamine 4,6-dehydratase: C0J00_05610.
* Ammonia <=> L-Glutamine. ATP + L-Glutamate + Ammonia <=> ADP + Orthophosphate + L-Glutamine (R00253, EC 6.3.1.2). Catalysed by glutamine synthetase: glnA (C0J00_09185).
* Ascorbate <=> L-Ascorbate 6-phosphate. Protein N(pi)-phospho-L-histidine + Ascorbate <=> Protein histidine + L-Ascorbate 6-phosphate (R07671, EC 2.7.1.194). Catalysed by ascorbate PTS system EIIA or EIIAB component: C0J00_09700; ascorbate PTS system EIIB component: C0J00_09695; ascorbate PTS system EIIC component: C0J00_09690.
* L-Serine <=> Pyruvate. L-Serine <=> Pyruvate + Ammonia (R00220, EC 4.3.1.17). Catalysed by L-serine dehydratase: sdaAB (C0J00_10260), sdaAA (C0J00_10265).
* Decaprenol phosphate + UDP-N-acetyl-D-glucosamine <=> GlcNAc-pyrophosphoryldecaprenol. UDP-N-acetyl-D-glucosamine + Decaprenol phosphate <=> UMP + GlcNAc-pyrophosphoryldecaprenol (R12075, EC 2.7.8.35). Catalysed by UDP-GlcNAc:undecaprenyl-phosphate/decaprenyl-phosphate GlcNAc-1-phosphate transferase: C0J00_01410.
* 1D-myo-Inositol 3-phosphate <=> myo-Inositol. 1D-myo-Inositol 3-phosphate + H2O <=> myo-Inositol + Orthophosphate (R01187, EC 3.1.3.25). Catalysed by myo-inositol-1(or 4)-monophosphatase: C0J00_05355.
* Dihydrolipoylprotein <=> Lipoylprotein. Dihydrolipoylprotein + NAD+ <=> Lipoylprotein + NADH + H+ (R03815, EC 1.8.1.4). Catalysed by dihydrolipoyl dehydrogenase: lpdA.
* 1-Acyl-sn-glycerol 3-phosphate <=> Phosphatidate. Phosphatidate + CoA <=> 1-Acyl-sn-glycerol 3-phosphate + Acyl-CoA (R02241, EC 2.3.1.51). Catalysed by 1-acyl-sn-glycerol-3-phosphate acyltransferase: C0J00_07350.
* (S)-1-Pyrroline-5-carboxylate <=> L-Proline. L-Proline + NAD+ <=> (S)-1-Pyrroline-5-carboxylate + NADH + H+ (R01248, EC 1.5.1.2). Catalysed by pyrroline-5-carboxylate reductase: C0J00_00845.
* Succinate semialdehyde <=> Succinate. Succinate semialdehyde + NAD+ + H2O <=> Succinate + NADH + H+ (R00713, EC 1.2.1.16). Catalysed by succinate-semialdehyde dehydrogenase / glutarate-semialdehyde dehydrogenase: C0J00_02700.
* Succinate semialdehyde <=> Succinate. Succinate semialdehyde + NADP+ + H2O <=> Succinate + NADPH + H+ (R00714, EC 1.2.1.16, 1.2.1.79). Catalysed by succinate-semialdehyde dehydrogenase / glutarate-semialdehyde dehydrogenase: C0J00_02700.
